Others in Bacteroides faecis MAJ27
Subsystem of AGORA 1.03 Bacteroides faecis MAJ27, a genome-scale metabolic model of Bacteroides faecis MAJ27. It holds 3 reactions and 3 genes.

1. oxamate transcarbamoylase (OXAMTC), EC 2.1.3.5
   Oxalureate + phosphate → Carbamoyl phosphate + Oxamate  (cytosol)
   Genes: g.23927.CDS.1928

2. NADPH protein-disulfide oxidoreductase (PRODTHLOX)
   NADP+ + Protein dithiol ⇌ H+ + NADPH + Protein disulfide  (cytosol)
   Genes: g.23927.CDS.2163

3. Peptide-methionine thioredoxin-disulfide S-oxidoreductase (TRDOXOX)
   H2O + Peptide-L-methionine + Oxidized thioredoxin ⇌ Peptide-L-methionine (R)-S-oxide + Reduced thioredoxin  (cytosol)
   Genes: g.23927.CDS.278